Nucleotide metabolism - Mesorhizobium amorphae
KEGG pathway mamo01232
Organism: Mesorhizobium amorphae (Prokaryotes > Bacteria > Alphaproteobacteria > Mesorhizobium)
Derived from the reference map by orthology, which does not show that the pathway is active here.
Class: Pathway map

## Guanine ribonucleotide biosynthesis, IMP => GDP,GTP (module M00050, complete in this genome)
(1) IMP => Xanthosine 5'-phosphate. IMP + NAD+ + H2O <=> Xanthosine 5'-phosphate + NADH + H+ (R01130, EC 1.1.1.205). Catalysed by IMP dehydrogenase: A6B35_16935.
(2) Xanthosine 5'-phosphate => GMP. ATP + Xanthosine 5'-phosphate + Ammonia <=> AMP + Diphosphate + GMP (R01230, EC 6.3.5.2). Catalysed by GMP synthase (glutamine-hydrolysing): A6B35_02990, guaA (A6B35_09500). Alternatively: ATP + Xanthosine 5'-phosphate + L-Glutamine + H2O <=> AMP + Diphosphate + GMP + L-Glutamate (R01231, EC 6.3.5.2). Catalysed by GMP synthase (glutamine-hydrolysing): A6B35_02990, guaA.
(3) GMP <=> GDP. ATP + GMP <=> ADP + GDP (R00332, EC 2.7.4.8). Catalysed by guanylate kinase: A6B35_13310.
(4) GDP <=> GTP. ATP + GDP <=> ADP + GTP (R00330, EC 2.7.4.6). Catalysed by nucleoside-diphosphate kinase: ndk (A6B35_13685).

## Pyrimidine ribonucleotide biosynthesis, UMP => UDP/UTP,CDP/CTP (module M00052, complete in this genome)
(1) UMP <=> UDP. ATP + UMP <=> ADP + UDP (R00158, EC 2.7.4.22). Catalysed by uridylate kinase: pyrH (A6B35_18780).
(2) UDP <=> UTP. ATP + UDP <=> ADP + UTP (R00156, EC 2.7.4.6). Catalysed by nucleoside-diphosphate kinase: ndk.
(3) UTP => CTP. ATP + UTP + Ammonia <=> ADP + Orthophosphate + CTP (R00571, EC 6.3.4.2). Catalysed by CTP synthase: A6B35_18905. Alternatively: ATP + UTP + L-Glutamine + H2O <=> ADP + Orthophosphate + CTP + L-Glutamate (R00573, EC 6.3.4.2). Catalysed by CTP synthase: A6B35_18905.
(4) CTP <=> CDP. ATP + CDP <=> ADP + CTP (R00570, EC 2.7.4.6). Catalysed by nucleoside-diphosphate kinase: ndk.

## Adenine ribonucleotide degradation, AMP => Urate (module M00958, complete in this genome)
(1) AMP => IMP. Reaction R00181. No gene is listed for this step.
(2) IMP => Inosine. IMP + H2O <=> Inosine + Orthophosphate (R01126, EC 3.1.3.5). Catalysed by 5'/3'-nucleotidase: A6B35_21155; 5'-nucleotidase / UDP-sugar diphosphatase: A6B35_27890.
(3) From the substrate of step 1: AMP => Adenosine. AMP + H2O <=> Adenosine + Orthophosphate (R00183, EC 3.1.3.5). Catalysed by 5'/3'-nucleotidase: A6B35_21155; 5'-nucleotidase / UDP-sugar diphosphatase: A6B35_27890.
(4) Adenosine => Inosine. Adenosine + H2O <=> Inosine + Ammonia (R01560, EC 3.5.4.4). Catalysed by adenosine deaminase: A6B35_28320; purine-nucleoside/S-methyl-5'-thioadenosine phosphorylase / adenosine deaminase: A6B35_26355.
(5) Inosine <=> Hypoxanthine. Inosine + Orthophosphate <=> Hypoxanthine + alpha-D-Ribose 1-phosphate (R01863, EC 2.4.2.1). Catalysed by purine-nucleoside phosphorylase: A6B35_28340; purine-nucleoside phosphorylase: A6B35_18235; purine-nucleoside/S-methyl-5'-thioadenosine phosphorylase / adenosine deaminase: A6B35_26355.
(6) Hypoxanthine => Xanthine. Hypoxanthine + NAD+ + H2O <=> Xanthine + NADH + H+ (R01768, EC 1.17.1.4). Catalysed by xanthine dehydrogenase YagR molybdenum-binding subunit: A6B35_14715, A6B35_25450; xanthine dehydrogenase YagS FAD-binding subunit: A6B35_14720; xanthine dehydrogenase small subunit: A6B35_05840; xanthine dehydrogenase large subunit: A6B35_05835; xanthine dehydrogenase YagT iron-sulfur-binding subunit: A6B35_14725.
(7) Xanthine => Urate. Xanthine + NAD+ + H2O <=> Urate + NADH + H+ (R02103, EC 1.17.1.4). Catalysed by xanthine dehydrogenase YagR molybdenum-binding subunit: A6B35_14715, A6B35_25450; xanthine dehydrogenase YagS FAD-binding subunit: A6B35_14720; xanthine dehydrogenase small subunit: A6B35_05840; xanthine dehydrogenase large subunit: A6B35_05835; xanthine dehydrogenase YagT iron-sulfur-binding subunit: A6B35_14725.

## Adenine ribonucleotide biosynthesis, IMP => ADP,ATP (module M00049, complete in this genome)
(1) IMP => N6-(1,2-Dicarboxyethyl)-AMP. GTP + IMP + L-Aspartate <=> GDP + Orthophosphate + N6-(1,2-Dicarboxyethyl)-AMP (R01135, EC 6.3.4.4). Catalysed by adenylosuccinate synthase: A6B35_01830.
(2) N6-(1,2-Dicarboxyethyl)-AMP => AMP. N6-(1,2-Dicarboxyethyl)-AMP <=> Fumarate + AMP (R01083, EC 4.3.2.2). Catalysed by adenylosuccinate lyase: A6B35_17905.
(3) AMP <=> ADP. ATP + AMP <=> 2 ADP (R00127, EC 2.7.4.3). Catalysed by adenylate kinase: A6B35_19730.
(4) ADP <=> ATP. ATP + NDP <=> ADP + Nucleoside triphosphate (R00331, EC 2.7.4.6). Catalysed by nucleoside-diphosphate kinase: ndk.

## Guanine ribonucleotide degradation, GMP => Urate (module M00959, complete in this genome)
(1) GMP => Guanosine. GMP + H2O <=> Guanosine + Orthophosphate (R01227, EC 3.1.3.5). Catalysed by 5'/3'-nucleotidase: A6B35_21155; 5'-nucleotidase / UDP-sugar diphosphatase: A6B35_27890.
(2) Guanosine <=> Guanine. Guanosine + Orthophosphate <=> Guanine + alpha-D-Ribose 1-phosphate (R02147, EC 2.4.2.1). Catalysed by purine-nucleoside phosphorylase: A6B35_28340; purine-nucleoside phosphorylase: A6B35_18235; purine-nucleoside/S-methyl-5'-thioadenosine phosphorylase / adenosine deaminase: A6B35_26355.
(3) Guanine => Xanthine. Guanine + H2O <=> Xanthine + Ammonia (R01676, EC 3.5.4.3). Catalysed by guanine deaminase: A6B35_05795.
(4) Xanthine => Urate. Reaction R02103 (A6B35_14715, A6B35_25450, A6B35_14720, A6B35_05840, A6B35_05835, A6B35_14725), as in step 7 of module M00958.

## Deoxyribonucleotide biosynthesis, ADP/GDP/CDP/UDP => dATP/dGTP/dCTP/dUTP (module M00053, partly present)
(1) ADP => dADP. dADP + Thioredoxin disulfide + H2O <=> Thioredoxin + ADP (R02017, EC 1.17.4.1). Catalysed by ribonucleoside-diphosphate reductase alpha chain: A6B35_18080.
(2) dADP <=> dATP. ATP + dADP <=> ADP + dATP (R01137, EC 2.7.4.6). Catalysed by nucleoside-diphosphate kinase: ndk.
(3) New starting compound: GDP => dGDP. dGDP + Thioredoxin disulfide + H2O <=> GDP + Thioredoxin (R02019, EC 1.17.4.1). Catalysed by ribonucleoside-diphosphate reductase alpha chain: A6B35_18080.
(4) dGDP <=> dGTP. ATP + dGDP <=> ADP + dGTP (R01857, EC 2.7.4.6). Catalysed by nucleoside-diphosphate kinase: ndk.
(5) New starting compound: CDP => dCDP. dCDP + Thioredoxin disulfide + H2O <=> Thioredoxin + CDP (R02024, EC 1.17.4.1). Catalysed by ribonucleoside-diphosphate reductase alpha chain: A6B35_18080.
(6) dCDP <=> dCTP. ATP + dCDP <=> ADP + dCTP (R02326, EC 2.7.4.6). Catalysed by nucleoside-diphosphate kinase: ndk.
(7) New starting compound: UDP <=> dUDP. dUDP + Thioredoxin disulfide + H2O <=> Thioredoxin + UDP (R02018, EC 1.17.4.1). Catalysed by ribonucleoside-diphosphate reductase alpha chain: A6B35_18080.
(8) dUDP <=> dUTP. ATP + dUDP <=> ADP + dUTP (R02331, EC 2.7.4.6). Catalysed by nucleoside-diphosphate kinase: ndk.

## Pyrimidine deoxyribonucleotide biosynthesis, UDP => dTTP (module M00938, partly present)
(1) UDP <=> dUDP. Reaction R02018 (A6B35_18080), as in step 7 of module M00053.
(2) dUDP <=> dUTP. Reaction R02331 (ndk), as in step 8 of module M00053.
(3) dUTP => dUMP. dUTP + H2O <=> dUMP + Diphosphate (R02100, EC 3.6.1.23). Catalysed by dUTP diphosphatase: A6B35_06875.
(4) dUMP => dTMP. dUMP + 5,10-Methylenetetrahydrofolate <=> Dihydrofolate + dTMP (R02101, EC 2.1.1.45). Catalysed by thymidylate synthase: A6B35_22710.
(5) dTMP => dTDP. ATP + dTMP <=> ADP + dTDP (R02094, EC 2.7.4.9). Catalysed by dTMP kinase: A6B35_19320.
(6) dTDP <=> dTTP. ATP + dTDP <=> ADP + dTTP (R02093, EC 2.7.4.6). Catalysed by nucleoside-diphosphate kinase: ndk.

## Further reactions
AMP => Adenine. AMP + H2O <=> Adenine + D-Ribose 5-phosphate (R00182, EC 3.2.2.4). Catalysed by AMP nucleosidase: A6B35_12725.
Adenine <=> AMP. AMP + Diphosphate <=> Adenine + 5-Phospho-alpha-D-ribose 1-diphosphate (R00190, EC 2.4.2.7). Catalysed by adenine phosphoribosyltransferase: A6B35_26485.
Adenine => Hypoxanthine. Adenine + H2O <=> Hypoxanthine + Ammonia (R01244, EC 3.5.4.2). Catalysed by adenine deaminase: A6B35_20415.
Hypoxanthine => IMP. IMP + Diphosphate <=> Hypoxanthine + 5-Phospho-alpha-D-ribose 1-diphosphate (R01132, EC 2.4.2.8). Catalysed by hypoxanthine phosphoribosyltransferase: A6B35_00595.
dGTP => Deoxyguanosine. dGTP + H2O <=> Deoxyguanosine + Triphosphate (R01856, EC 3.1.5.1). Catalysed by dGTPase: A6B35_21205.
dGMP => Deoxyguanosine. dGMP + H2O <=> Deoxyguanosine + Orthophosphate (R01968, EC 3.1.3.5, 3.1.3.89). Catalysed by 5'/3'-nucleotidase: A6B35_21155; 5'-nucleotidase: A6B35_13025; 5'-nucleotidase / UDP-sugar diphosphatase: A6B35_27890.
Deoxyguanosine <=> Guanine. Deoxyguanosine + Orthophosphate <=> Guanine + 2-Deoxy-D-ribose 1-phosphate (R01969, EC 2.4.2.1). Catalysed by purine-nucleoside phosphorylase: A6B35_28340; purine-nucleoside phosphorylase: A6B35_18235.
Guanine => GMP. GMP + Diphosphate <=> Guanine + 5-Phospho-alpha-D-ribose 1-diphosphate (R01229, EC 2.4.2.22, 2.4.2.8). Catalysed by hypoxanthine phosphoribosyltransferase: A6B35_00595; xanthine phosphoribosyltransferase: A6B35_20490.
dGMP <=> dGDP. ATP + dGMP <=> ADP + dGDP (R02090, EC 2.7.4.8). Catalysed by guanylate kinase: A6B35_13310.
Cytosine => Uracil. Cytosine + H2O <=> Uracil + Ammonia (R00974, EC 3.5.4.1). Catalysed by cytosine/creatinine deaminase: A6B35_06975, A6B35_21995.
Uracil => UMP. UMP + Diphosphate <=> Uracil + 5-Phospho-alpha-D-ribose 1-diphosphate (R00966, EC 2.4.2.9). Catalysed by uracil phosphoribosyltransferase: A6B35_28325.
UMP => Uridine. UMP + H2O <=> Uridine + Orthophosphate (R00963, EC 3.1.3.5). Catalysed by 5'/3'-nucleotidase: A6B35_21155; 5'-nucleotidase / UDP-sugar diphosphatase: A6B35_27890.
Uridine => Uracil. Uridine + H2O <=> Uracil + D-Ribose (R01080, EC 3.2.2.3). Catalysed by inosine/uridine nucleosidase: rihB (A6B35_16025).
CMP => Cytidine. CMP + H2O <=> Cytidine + Orthophosphate (R00511, EC 3.1.3.5). Catalysed by 5'/3'-nucleotidase: A6B35_21155; 5'-nucleotidase / UDP-sugar diphosphatase: A6B35_27890.
CMP <=> CDP. ATP + CMP <=> ADP + CDP (R00512, EC 2.7.4.25). Catalysed by CMP/dCMP kinase: A6B35_06290.
Cytidine => Uridine. Cytidine + H2O <=> Uridine + Ammonia (R01878, EC 3.5.4.5). Catalysed by cytidine deaminase: A6B35_28345.
dUMP => dUDP. ATP + dUMP <=> ADP + dUDP (R02098, EC 2.7.4.9). Catalysed by dTMP kinase: A6B35_19320.
dUMP => Deoxyuridine. dUMP + H2O <=> Deoxyuridine + Orthophosphate (R02102, EC 3.1.3.5, 3.1.3.89). Catalysed by 5'/3'-nucleotidase: A6B35_21155; 5'-nucleotidase: A6B35_13025; 5'-nucleotidase / UDP-sugar diphosphatase: A6B35_27890.
Deoxyuridine => dUMP. ATP + Deoxyuridine <=> ADP + dUMP (R02099, EC 2.7.1.21). Catalysed by thymidine kinase: A6B35_26690.
dCMP => Deoxycytidine. dCMP + H2O <=> Deoxycytidine + Orthophosphate (R01664, EC 3.1.3.5, 3.1.3.89). Catalysed by 5'/3'-nucleotidase: A6B35_21155; 5'-nucleotidase: A6B35_13025; 5'-nucleotidase / UDP-sugar diphosphatase: A6B35_27890.
dCMP <=> dCDP. ATP + dCMP <=> ADP + dCDP (R01665, EC 2.7.4.25). Catalysed by CMP/dCMP kinase: A6B35_06290.
Deoxycytidine => Deoxyuridine. Deoxycytidine + H2O <=> Deoxyuridine + Ammonia (R02485, EC 3.5.4.5). Catalysed by cytidine deaminase: A6B35_28345.
dCTP => dUTP. dCTP + H2O <=> dUTP + Ammonia (R02325, EC 3.5.4.13). Catalysed by dCTP deaminase: A6B35_07990.
dTMP => Thymidine. dTMP + H2O <=> Thymidine + Orthophosphate (R01569, EC 3.1.3.5, 3.1.3.89). Catalysed by 5'/3'-nucleotidase: A6B35_21155; 5'-nucleotidase: A6B35_13025; 5'-nucleotidase / UDP-sugar diphosphatase: A6B35_27890.
Thymidine => dTMP. ATP + Thymidine <=> ADP + dTMP (R01567, EC 2.7.1.21). Catalysed by thymidine kinase: A6B35_26690.
Thymidine <=> Thymine. Thymidine + Orthophosphate <=> Thymine + 2-Deoxy-D-ribose 1-phosphate (R01570, EC 2.4.2.4). Catalysed by thymidine phosphorylase: A6B35_28335.
dTTP => dTMP. dTTP + H2O <=> dTMP + Diphosphate (R11323, EC 3.6.1.9, 3.6.1.-). Catalysed by nucleoside triphosphate diphosphatase: A6B35_19410; nucleoside triphosphate pyrophosphatase: A6B35_03855, A6B35_08840.
Inosine => Hypoxanthine. Inosine + H2O <=> Hypoxanthine + D-Ribose (R01770, EC 3.2.2.2). Catalysed by inosine/uridine nucleosidase: rihB.
Adenosine <=> Adenine. Adenosine + Orthophosphate <=> Adenine + alpha-D-Ribose 1-phosphate (R01561, EC 2.4.2.1). Catalysed by purine-nucleoside phosphorylase: A6B35_28340; purine-nucleoside phosphorylase: A6B35_18235; purine-nucleoside/S-methyl-5'-thioadenosine phosphorylase / adenosine deaminase: A6B35_26355.
Xanthine => Xanthosine 5'-phosphate. Xanthosine 5'-phosphate + Diphosphate <=> Xanthine + 5-Phospho-alpha-D-ribose 1-diphosphate (R02142, EC 2.4.2.22, 2.4.2.8). Catalysed by hypoxanthine phosphoribosyltransferase: A6B35_00595; xanthine phosphoribosyltransferase: A6B35_20490.
Xanthosine 5'-phosphate => Xanthosine. Xanthosine 5'-phosphate + H2O <=> Xanthosine + Orthophosphate (R02719, EC 3.1.3.5). Catalysed by 5'/3'-nucleotidase: A6B35_21155; 5'-nucleotidase / UDP-sugar diphosphatase: A6B35_27890.
Xanthosine <=> Xanthine. Xanthosine + Orthophosphate <=> Xanthine + alpha-D-Ribose 1-phosphate (R02297, EC 2.4.2.1). Catalysed by purine-nucleoside phosphorylase: A6B35_28340; purine-nucleoside phosphorylase: A6B35_18235.
ATP => AMP. ATP + H2O <=> AMP + Diphosphate (R00087, EC 3.6.1.9). Catalysed by nucleoside triphosphate diphosphatase: A6B35_19410.
GTP => GMP. GTP + H2O <=> GMP + Diphosphate (R00426, EC 3.6.1.9). Catalysed by nucleoside triphosphate diphosphatase: A6B35_19410.
UTP => UMP. UTP + H2O <=> UMP + Diphosphate (R00662, EC 3.6.1.9, 3.6.1.-). Catalysed by nucleoside triphosphate diphosphatase: A6B35_19410; nucleoside triphosphate pyrophosphatase: A6B35_03855, A6B35_08840.
CTP => CMP. CTP + H2O <=> CMP + Diphosphate (R00515, EC 3.6.1.9, 3.6.1.-). Catalysed by nucleoside triphosphate diphosphatase: A6B35_19410; nucleoside triphosphate pyrophosphatase: A6B35_03855, A6B35_08840.
XTP => Xanthosine 5'-phosphate. XTP + H2O <=> Xanthosine 5'-phosphate + Diphosphate (R02720, EC 3.6.1.66). Catalysed by XTP/dITP diphosphohydrolase: A6B35_04090.
dIDP <=> dITP. ATP + dIDP <=> ADP + dITP (R03530, EC 2.7.4.6). Catalysed by nucleoside-diphosphate kinase: ndk.
dITP => 2'-Deoxyinosine 5'-phosphate. dITP + H2O <=> 2'-Deoxyinosine 5'-phosphate + Diphosphate (R03531, EC 3.6.1.66). Catalysed by XTP/dITP diphosphohydrolase: A6B35_04090.
2'-Deoxyinosine 5'-phosphate => Deoxyinosine. 2'-Deoxyinosine 5'-phosphate + H2O <=> Deoxyinosine + Orthophosphate (R12958, EC 3.1.3.5, 3.1.3.89). Catalysed by 5'/3'-nucleotidase: A6B35_21155; 5'-nucleotidase: A6B35_13025; 5'-nucleotidase / UDP-sugar diphosphatase: A6B35_27890.
Deoxyinosine <=> Hypoxanthine. Deoxyinosine + Orthophosphate <=> Hypoxanthine + 2-Deoxy-D-ribose 1-phosphate (R02748, EC 2.4.2.1). Catalysed by purine-nucleoside phosphorylase: A6B35_28340; purine-nucleoside phosphorylase: A6B35_18235.
IDP <=> ITP. ATP + IDP <=> ADP + ITP (R00722, EC 2.7.4.6). Catalysed by nucleoside-diphosphate kinase: ndk.
dAMP <=> dADP. ATP + dAMP <=> ADP + dADP (R01547, EC 2.7.4.3). Catalysed by adenylate kinase: A6B35_19730.
dAMP => Deoxyadenosine. dAMP + H2O <=> Deoxyadenosine + Orthophosphate (R02088, EC 3.1.3.5, 3.1.3.89). Catalysed by 5'/3'-nucleotidase: A6B35_21155; 5'-nucleotidase: A6B35_13025; 5'-nucleotidase / UDP-sugar diphosphatase: A6B35_27890.
Deoxyadenosine => Deoxyinosine. Deoxyadenosine + H2O <=> Deoxyinosine + Ammonia (R02556, EC 3.5.4.4). Catalysed by adenosine deaminase: A6B35_28320.
Deoxyadenosine <=> Adenine. Deoxyadenosine + Orthophosphate <=> Adenine + 2-Deoxy-D-ribose 1-phosphate (R02557, EC 2.4.2.1). Catalysed by purine-nucleoside phosphorylase: A6B35_28340; purine-nucleoside phosphorylase: A6B35_18235.

## Modules complete in this genome
Adenine ribonucleotide biosynthesis, IMP => ADP,ATP (M00049)
Guanine ribonucleotide biosynthesis, IMP => GDP,GTP (M00050)
Pyrimidine ribonucleotide biosynthesis, UMP => UDP/UTP,CDP/CTP (M00052)
Guanine ribonucleotide degradation, GMP => Urate (M00959)
Adenine ribonucleotide degradation, AMP => Urate (M00958)
